# Cardiolipin Biosynthesis CL(a-13:0/i-16:0/i-21:0/i-13:0)[rac] (PW601377)

Organism: Bos taurus
Category: Metabolic
Propagated by homology from PW456067

## Summary
Cardiolipin (CL) is an important component of the inner mitochondrial membrane where it constitutes about 20% of the total lipid composition. It is essential for the optimal function of numerous enzymes that are involved in mitochondrial energy metabolism (Wikipedia). Cardiolipin biosynthesis occurs mainly in the mitochondria, but there also exists an alternative synthesis route for CDP-diacylglycerol that takes place in the endoplasmic reticulum. This second route may supplement this pathway. All membrane-localized enzymes are coloured dark green in the image. First, dihydroxyacetone phosphate (or glycerone phosphate) from glycolysis is used by the cytosolic enzyme glycerol-3-phosphate dehydrogenase [NAD(+)] to synthesize sn-glycerol 3-phosphate. Second, the mitochondrial outer membrane enzyme glycerol-3-phosphate acyltransferase esterifies an acyl-group to the sn-1 position of sn-glycerol 3-phosphate to form 1-acyl-sn-glycerol 3-phosphate (lysophosphatidic acid or LPA). Third, the enzyme 1-acyl-sn-glycerol-3-phosphate acyltransferase converts LPA into phosphatidic acid (PA or 1,2-diacyl-sn-glycerol 3-phosphate) by esterifying an acyl-group to the sn-2 position of the glycerol backbone. PA is then transferred to the inner mitochondrial membrane to continue cardiolipin synthesis. Fourth, magnesium-dependent phosphatidate cytidylyltransferase catalyzes the conversion of PA into CDP-diacylglycerol. Fifth, CDP-diacylglycerol--glycerol-3-phosphate 3-phosphatidyltransferase synthesizes phosphatidylglycerophosphate (PGP). Sixth, phosphatidylglycerophosphatase and protein-tyrosine phosphatase dephosphorylates PGP to form phosphatidylglycerol (PG). Last, cardiolipin synthase catalyzes the synthesis of cardiolipin by transferring a phosphatidyl group from a second CDP-diacylglycerol to PG. It requires a divalent metal cation cofactor.

## Reactions among these elements
1. Dihydroxyacetone phosphate + NADH => Glycerol 3-phosphate + NAD; catalysed by Glycerol-3-phosphate dehydrogenase [NAD(+)], cytoplasmic (GPD1)
2. Anteisotridecanoyl-CoA + Glycerol 3-phosphate => Coenzyme A + LysoPA(a-13:0/0:0); catalysed by Glycerol-3-phosphate acyltransferase
3. LysoPA(a-13:0/0:0) + Isohexadecanoyl-CoA => PA(a-13:0/i-16:0) + Coenzyme A; catalysed by 1-Acyl-sn-glycerol-3-phosphate acyltransferase epsilon
4. Cytidine triphosphate + PA(a-13:0/i-16:0) => Pyrophosphate + CDP-DG(a-13:0/i-16:0); catalysed by Phosphatidate cytidylyltransferase 2
5. CDP-DG(a-13:0/i-16:0) + Glycerol 3-phosphate => PGP(a-13:0/i-16:0) + Cytidine monophosphate; catalysed by CDP-diacylglycerol--glycerol-3-phosphate 3-phosphatidyltransferase, mitochondrial

## Proteins
Glycerol-3-phosphate dehydrogenase [NAD(+)], cytoplasmic (GPD1, Q5EA88); Glycerol-3-phosphate dehydrogenase [NAD(+)], cytoplasmic (GPD1, Q2HJE6); Phosphatidate cytidylyltransferase 2 (CDS2, A0JNC1); CDP-diacylglycerol--glycerol-3-phosphate 3-phosphatidyltransferase, mitochondrial (PGS1, Q2KJ28); Glycerol-3-phosphate acyltransferase; 1-Acyl-sn-glycerol-3-phosphate acyltransferase epsilon; Phosphatidylglycerophosphatase and protein-tyrosine phosphatase 1; Cardiolipin synthase

## Genes in the diagram
GPAM, AGPAT4, PTPMT1, CRLS1

## Metabolites
Anteisotridecanoyl-CoA; CDP-DG(a-13:0/i-16:0); CDP-DG(i-21:0/i-13:0); Coenzyme A; Cytidine monophosphate; Cytidine triphosphate; Dihydroxyacetone phosphate; Glycerol 3-phosphate; Hydrogen Ion; Isohexadecanoyl-CoA; LysoPA(a-13:0/0:0); NAD; NADH; PA(a-13:0/i-16:0); PG(16:0/16:0); PGP(a-13:0/i-16:0); Phosphate; Pyrophosphate; Water